# Penicillin and cephalosporin biosynthesis - Bacillus amyloliquefaciens TA208
KEGG pathway baz00311
Organism: Bacillus amyloliquefaciens TA208 (Prokaryotes > Bacteria > Bacilli > Bacillus)
Projected from a reference pathway through KEGG orthologs, so not all of it need apply to this organism.
Class: Metabolism > Biosynthesis of other secondary metabolites

[Reactions]
  Cephalosporin C => Deacetylcephalosporin C. Cephalosporin C + H2O <=> Deacetylcephalosporin C + Acetate (R03062, EC 3.1.1.41). Catalysed by cephalosporin-C deacetylase: cah (BAMTA208_01460).
  Penicillin => 6-Aminopenicillanate. Penicillin + H2O <=> Carboxylate + 6-Aminopenicillanate (R02170, EC 3.5.1.11). Catalysed by penicillin V amidase: yxeI (BAMTA208_19605).
  Penicillin => Penicilloic acid. Penicillin + H2O <=> Penicilloic acid (R06363, EC 3.5.2.6). Catalysed by beta-lactamase class A: penP (BAMTA208_11135).
